AGORA2 Staphylococcus aureus subsp aureus M899: Reactions with no subsystem
Organism: Staphylococcus aureus subsp aureus M899
13 reactions and 19 genes.

reaction | equation | compartment | EC | gene rule | PMID
ATPS4: ATP synthase (four protons for one ATP) | ADP [cytosol] + 4 H+ [extracellular space] + phosphate [cytosol] => ATP [cytosol] + H2O [cytosol] + 3 H+ [cytosol] | several | 3.6.3.14 | SAWG_RS16320 and unknown genes and SAWG_RS16310 and SAWG_RS16315 and SAWG_RS16305 and SAWG_RS16300 and unknown gene | -
CYTBD: cytochrome oxidase bd (ubiquinol-8: 2 protons) | 2 H+ [cytosol] + 0.5 O2 [cytosol] + Ubiquinol-8 [cytosol] => H2O [cytosol] + 2 H+ [extracellular space] + Ubiquinone-8 [cytosol] | several | 1.10.3.14 | 585159.3.1135.peg or 585159.3.1136.peg | -
HYD1: hydrogenase (ubiquinone-8: 2 protons) | Hydrogen [cytosol] + 2 H+ [cytosol] + Ubiquinone-8 [cytosol] => 2 H+ [extracellular space] + Ubiquinol-8 [cytosol] | several | 1.12.99.6 | unknown genes and SAWG_RS10950 | -
NADH5: NADH dehydrogenase (ubiquinone-8 ) | H+ + NADH + Ubiquinone-8 => NAD+ + Ubiquinol-8 | cytosol | 1.6.5.3 | (SAWG_RS10235 or SAWG_RS10220) or SAWG_RS08090 | -
NO3R1: Nitrate reductase (Ubiquinol-8) | 2 H+ [cytosol] + Nitrate [cytosol] + Ubiquinol-8 [cytosol] => H2O [cytosol] + 2 H+ [extracellular space] + Nitrite [cytosol] + Ubiquinone-8 [cytosol] | several | 1.7.99.4 | 585159.3.2505_3.peg or 585159.3.2506_4.peg or 585159.3.2507_2.peg or 585159.3.2508_1.peg | -
CYOmq: Cytochrome oxidase, proton pump (Menaquinol) | 4 H+ [cytosol] + Menaquinol 8 [cytosol] + 0.5 O2 [cytosol] => H2O [cytosol] + 4 H+ [extracellular space] + Menaquinone 8 [cytosol] | several | 1.10.3.12 | 585159.3.1108_10.peg or 585159.3.1109_9.peg or 585159.3.1110_11.peg or 585159.3.1111_12.peg | -
NADH10: NADH dehydrogenase (menaquinone-8 & 0 protons) | H+ + Menaquinone 8 + NADH => Menaquinol 8 + NAD+ | cytosol | 1.6.5.3 | (SAWG_RS10220 or SAWG_RS10235) or SAWG_RS08090 | -
CYTBD2: cytochrome oxidase bd (menaquinol-8: 2 protons) | 2 H+ [cytosol] + Menaquinol 8 [cytosol] + 0.5 O2 [cytosol] => H2O [cytosol] + 2 H+ [extracellular space] + Menaquinone 8 [cytosol] | several | 1.10.3.12 | 585159.3.1135.peg or 585159.3.1136.peg | -
bio1 | 0.0079397 10-Formyltetrahydrofolate + 0.0079397 2-Demethylmenaquinone 8 + 0.0079397 5-Methyltetrahydrofolate + 0.0079397 acyl carrier protein + 0.0018061 Peptidoglycan polymer (n subunits) + 0.0079397 Adenosylcobalamin + 0.0018061 Anteisoheptadecanoyllipoteichoic acid (n=24), linked, unsubstituted + 0.0018061 Anteisoheptadecanoyllipoteichoic acid (n=24), linked, N-acetyl-D-glucosamine + 0.0018061 Anteisoheptadecanoyllipoteichoic acid (n=24), linked, D-alanine substituted + 0.0018061 Anteisoheptadecanoyllipoteichoic acid (n=24), linked, glucose substituted + 0.26756 L-alanine + 0.0079397 S-Adenosyl-L-methionine + 0.1934 L-arginine + 0.14833 L-asparagine + 0.14833 L-aspartate + 41.2914 ATP + 0.0079397 calcium(2+) + 0.0079397 Chloride + 0.0085871 cardiolipin (tetraoctadecanoyl, n-C18:0) + 0.0085871 cardiolipin (14-methyl-hexadecanoyl, anteiso-C17) + 0.0085871 cardiolipin (15-methyl-hexadecanoyl, iso-C17) + 0.0079397 CoA + 0.0079397 Co2+ + 0.026124 CTP + 0.0079397 Cu2+ + 0.056954 L-cysteine + 0.017955 dATP + 0.0089235 dCTP + 0.0089235 dGTP + DNA replication + 0.017955 dTTP + 0.0079397 FAD + 0.0079397 Fe2+ + 0.0079397 Fe3+ + 0.261 L-glutamine + 0.261 L-glutamate + 0.40933 Glycine + 0.0018061 glycerol teichoic acid (n=45), linked, unsubstituted + 0.0018061 glycerol teichoic acid (n=45), linked, D-ala substituted + 0.0018061 glycerol teichoic acid (n=45), linked, glucose substituted + 0.0079397 Reduced glutathione + 0.042403 GTP + 41.257 H+ + 0.081948 L-histidine + 0.0018061 Isoheptadecanoyllipoteichoic acid (n=24), linked, unsubstituted + 0.0018061 Isoheptadecanoyllipoteichoic acid (n=24), linked, N-acetyl-D-glucosamine + 0.0018061 Isoheptadecanoyllipoteichoic acid (n=24), linked, D-alanine substituted + 0.0018061 Isoheptadecanoyllipoteichoic acid (n=24), linked, glucose substituted + 0.27043 L-isoleucine + 0.0079397 potassium + 0.34746 L-leucine + 0.3237 L-lysine + 0.1135 L-methionine + 0.0079397 magnesium + 0.0079397 Mn2+ + 0.0079397 Menaquinone 8 + 0.0079397 NAD+ + 0.0079397 NADP+ + 0.0085871 phosphatidylethanolamine (dioctadecanoyl, n-C18:0) + 0.0085871 Phosphatidylethanolamine (14-methyl-hexadecanoyl, anteiso-C17) + 0.0085871 Phosphatidylethanolamine (15-methyl-hexadecanoyl, iso-C17) + 0.0085871 Phosphatidylglycerol (dioctadecanoyl, n-C18:0) + 0.0085871 Phosphatidylglycerol (14-methyl-hexadecanoyl, anteiso-C17) + 0.0085871 Phosphatidylglycerol (15-methyl-hexadecanoyl, iso-C17) + 0.17619 L-phenylalanine + 0.0079397 Protoheme + 0.16103 L-proline + Protein biosynthesis + 0.0079397 Putrescine + 0.0079397 Pyridoxal 5-phosphate + 0.0079397 Ubiquinone-8 + 0.0079397 Riboflavin + RNA transcription + 0.21675 L-serine + 0.0079397 Siroheme + 0.0079397 sulfate + 0.0079397 Spermidine + 0.0018061 Stearoyllipoteichoic acid (n=24), linked, unsubstituted + 0.0018061 Stearoyllipoteichoic acid (n=24), linked, N-acetyl-D-glucosamine + 0.0018061 Stearoyllipoteichoic acid (n=24), linked, D-alanine substituted + 0.0018061 Stearoyllipoteichoic acid (n=24), linked, glucose substituted + 0.0018061 minor teichoic acid (acetylgalactosamine glucose phosphate, n=30) + 0.001806 teichuronic acid (GlcA + GalNac, 45 repeating unit) + 0.0079397 5,6,7,8-Tetrahydrofolate + 0.0079397 Thiamine diphosphate + 0.18684 L-threonine + 0.054496 L-tryptophan + 0.11104 L-tyrosine + 0.0018061 Undecaprenyl diphosphate + 0.001806 UDP-D-glucuronate + 0.028225 UTP + 0.30772 L-valine + 0.0079397 Zinc => 0.0072242 Peptidoglycan polymer (n-1 subunits) + 41.257 ADP + 0.0079397 apoprotein + Produced biomass + 0.0079397 Cobinamide + 0.0079397 5,6-Dimethylbenzimidazole + 45.354 H2O + 41.2491 phosphate + 0.1849 Diphosphate | cytosol | - | - | -
NO3R2: Nitrate reductase (Menaquinol-8) | 2 H+ [cytosol] + Menaquinol 8 [cytosol] + Nitrate [cytosol] => H2O [cytosol] + 2 H+ [extracellular space] + Menaquinone 8 [cytosol] + Nitrite [cytosol] | several | 1.7.99.4 | 585159.3.2505_3.peg or 585159.3.2506_4.peg or 585159.3.2507_2.peg or 585159.3.2508_1.peg | -
TMAOR1: Trimethylamine N-oxide reductase (menaquinol 8) | H+ + Menaquinol 8 + Trimethylamine N-oxide => H2O + Menaquinone 8 + trimethylamine | cytosol | 1.6.6.9 | - | -
NADH9: NADH dehydrogenase (demethylmenaquinone-8 & 0 protons) | 2-Demethylmenaquinone 8 + H+ + NADH => 2-Demethylmenaquinol 8 + NAD+ | cytosol | 1.6.5.3 | (SAWG_RS10235 or SAWG_RS10220) or SAWG_RS08090 | -
TMAOR2: Trimethylamine N-oxide reductase (demethylmenaquinol 8) | 2-Demethylmenaquinol 8 + H+ + Trimethylamine N-oxide => 2-Demethylmenaquinone 8 + H2O + trimethylamine | cytosol | 1.6.6.9 | - | -